Amino Acid Metabolism in an organism or community that the file does not name
Subsystem of SRR9275023.asm1 (Gibbons-Lab/2021_microbiome_course_data), a genome-scale metabolic model of an organism or community that the file does not name. It holds 40 reactions and 24 genes.
The model file names no subsystems; reactions are grouped by the subsystem or pathway that their identifiers have in BiGG, VMH, KEGG or MetaCyc, so a group may be only a fragment of its pathway.

reaction | equation | compartment | EC | gene rule | PMID
2ACLMM: 2-Acetolactate methylmutase | (S)-2-Acetolactate => 2-Oxo-3-hydroxyisovalerate | cytosol | - | k141_73_22 | -
KARA4: (R)-2,3-Dihydroxy-3-methylbutanoate:NADP+ oxidoreductase | (R)-2,3-Dihydroxy-3-methylbutanoate + NADP+ <=> 2-Oxo-3-hydroxyisovalerate + H+ + NADPH | cytosol | - | k141_73_22 | -
2MBALDH: 2 methylbutanal dehydrogenase acid forming | 2 methylbutyraldehyde + H2O + NAD+ <=> 2 methyl butanoic acid + 2 H+ + NADH | cytosol | - | - | -
ACLS_b: Acetolactate synthase | (S)-2-Acetolactate + Thiamine diphosphate <=> Hydroxy ethyl Thiamin diphosphate + Pyruvate | cytosol | 2.2.1.6 | k141_41_52 | -
ACSERHS: O3-Acetyl-L-serine acetate-lyase (adding hydrogen sulfide) | O-Acetyl-L-serine + Reduced thioredoxin + Thiosulfate => Acetate + L-Cysteine + Sulfite + Oxidized thioredoxin + H+ | cytosol | - | k141_72_15 | -
ASPTA4: Aspartate transaminase | 2-Oxoglutarate + L-Cysteine => L-Glutamate + Mercaptopyruvate | cytosol | - | k141_18_5 | -
AMPEP5: Aminopeptidase | Ala L glu L + H2O <=> L-Alanine + L-Glutamate | cytosol | - | k141_55_53 | -
ALAD_L: L-alanine dehydrogenase | L-Alanine + H2O + NAD+ => H+ + NADH + Ammonium + Pyruvate | cytosol | 1.4.1.1 | k141_32_162 | -
AMPEP13: Aminopeptidase | Ala L asp L + H2O <=> L-Alanine + L-Aspartate | cytosol | - | k141_55_53 | -
AMPEP14: Aminopeptidase | H2O + H+ + Met L ala L C8H16N2O3S <=> L-Alanine + L-Methionine | cytosol | - | k141_55_53 | -
AMPEP10: Aminopeptidase | Gly asp L + H2O <=> L-Aspartate + Glycine | cytosol | - | k141_55_53 | -
ARGSS2: Argininosuccinate synthase, reversible | L-Aspartate + ATP + L-Citrulline => AMP + N(omega)-(L-Arginino)succinate + Diphosphate + H+ | cytosol | - | k141_60_23 | -
AMPEP1: Aminopeptidase | Gly asn L + H2O <=> L-Asparagine + Glycine | cytosol | - | k141_55_53 | -
AMPEP8: Aminopeptidase | Gly glu L + H2O <=> L-Glutamate + Glycine | cytosol | - | k141_55_53 | -
ORNTAC: Ornithine transacetylase | N2-Acetyl-L-ornithine + L-Glutamate <=> N-Acetyl-L-glutamate + Ornithine | cytosol | 2.3.1.35 | k141_60_18 | -
OCBT_2: Ornithine carbamoyltransferase | Carbamoyl phosphate + Ornithine <=> L-Citrulline + H+ + Phosphate | cytosol | - | k141_60_21 | -
AMPEP11: Aminopeptidase | Gly pro L C7H12N2O3 + H2O => Glycine + H+ + L-Proline | cytosol | - | k141_55_53 | -
AMPEP15: Aminopeptidase | H2O + Proline-histidine-glutamine tripeptide => L-Glutamate + L-Histidine + L-Proline | cytosol | - | k141_55_53 | -
AMPEP18: Aminopeptidase | H2O + Serine-glutamine-glycine tripeptide => L-Glutamate + Glycine + L-Serine | cytosol | - | k141_55_53 | -
CBPS_1: Carbamoyl-phosphate synthase (glutamine-hydrolysing) | 2 ATP + L-Glutamine + H2O + Bicarbonate => 2 ADP + Carbamoyl phosphate + L-Glutamate + 2 H+ + Phosphate | cytosol | - | k141_57_127 and k141_57_128 | -
CHORS_1: Chorismate synthase | 5-O-(1-Carboxyvinyl)-3-phosphoshikimate => Chorismate + Phosphate | cytosol | - | k141_32_183 | -
CYSGL: Cystathionine gamma-lyase | O-Acetyl-L-serine + L-Homocysteine => Acetate + L-Cystathionine + H+ | cytosol | - | k141_72_16 | -
DHQS_2: 3-dehydroquinate synthase | 2-Dehydro-3-deoxy-D-arabino-heptonate 7-phosphate => 3-Dehydroquinate + Phosphate | cytosol | - | k141_32_182 | -
HSK_2: Homoserine kinase | ATP + L-Homoserine => ADP + O-Phospho-L-homoserine + H+ | cytosol | - | k141_69_49 | -
IPMD_1: 3-isopropylmalate dehydrogenase | 3-Carboxy-2-hydroxy-4-methylpentanoate + NAD+ => (2S)-2-isopropyl-3-oxosuccinate + H+ + NADH | cytosol | - | k141_20_21 | -
IPMD2: (2S)-2-isopropyl-3-oxosuccinate decarboxylation (spontaneous) | (2S)-2-isopropyl-3-oxosuccinate + H+ => 4-Methyl-2-oxopentanoate + CO2 | cytosol | - | - | -
LHISO: L-Histidinol NAD oxidoreductase | L-Histidinol + NAD+ => H+ + L-Histidinal + NADH | cytosol | - | k141_55_4 | -
LHIST: L-Histidinal NAD oxidoreductase | H2O + L-Histidinal + NAD+ => 2 H+ + L-Histidine + NADH | cytosol | - | k141_55_4 | -
MHPGLUT2: 5-methyltetrahydropteroyltriglutamate methyltransferase | S-Adenosyl-L-homocysteine + H+ + 5 Methyltetrahydropteroyltri L glutamate C25H36N8O12 <=> S-Adenosyl-L-methionine + Tetrahydropteroyltri L glutamate C24H34N8O12 | cytosol | - | k141_32_1 | -
PLPS: Pyridoxal-5-phosphate synthase | Glyceraldehyde 3-phosphate + L-Glutamine + Alpha-D-Ribose 5-phosphate => L-Glutamate + 3 H2O + H+ + Phosphate + Pyridoxal 5'-phosphate | cytosol | - | k141_72_27 and k141_72_28 | -
PLPS_1: Pyridoxal-5-phosphate synthase | Glyceraldehyde 3-phosphate + L-Glutamine + D-Ribulose 5-phosphate => L-Glutamate + 3 H2O + H+ + Phosphate + Pyridoxal 5'-phosphate | cytosol | - | k141_72_27 | -
PRATPP_1: Phosphoribosyl-ATP pyrophosphatase | H2O + 1-(5-Phosphoribosyl)-ATP => Diphosphate + 1-(5-Phosphoribosyl)-AMP + H+ | cytosol | - | k141_31_35 | -
PTAILE: 2 oxobutanoyl coa phosphotransacetylation | 2-Methylbutanoyl-CoA + Phosphate => 2 methylbutanoyl p + CoA | cytosol | - | k141_26_15 | -
ACKILE: 2 methylbutanoyl p acyl kinase | 2 methylbutanoyl p + ADP => 2 methyl butanoic acid + ATP | cytosol | - | k141_26_16 | -
PTALEU: Isovaleryl coa phosphotransacetylation | Isovaleryl-CoA + Phosphate => CoA + Isovaleryl phosphate | cytosol | - | k141_26_15 | -
ACKLEU: Isovaleryl p acyl kinase | ADP + Isovaleryl phosphate => 3 methylbutanoic acid + ATP | cytosol | - | k141_26_16 | -
PTAVAL: Isobutyryl phosphotransacetylase | Isobutyryl-CoA + Phosphate => CoA + Isobutyryl phosphate | cytosol | - | k141_26_15 | -
ACKVAL: Isobutyryl p acyl kinase | ADP + Isobutyryl phosphate => 2 methylpropanoic acid + ATP | cytosol | - | k141_26_16 | -
2MPAt6: 2 methylpropanoic acid transport H symport | 2 methylpropanoic acid [cytosol] + H+ [cytosol] <=> 2 methylpropanoic acid [extracellular space] + H+ [extracellular space] | several | - | - | -
PTHRP: Phospho-threonine phosphatase | H2O + L-Threonine O-3-phosphate <=> Phosphate + L-Threonine | cytosol | - | k141_8_20 | -